Degradation of aromatic compounds - Achromobacter insolitus
KEGG pathway ais01220
Organism: Achromobacter insolitus (Prokaryotes > Bacteria > Betaproteobacteria > Achromobacter)
The steps and any description are KEGG's general ones. This genome's genes are matched to them by orthology.
Class: Pathway map

[Catechol ortho-cleavage, catechol => 3-oxoadipate (module M00568, complete in this genome)]
1) Catechol => cis,cis-Muconate. Catechol + Oxygen <=> cis,cis-Muconate (R00817, EC 1.13.11.1). Catalysed by catechol 1,2-dioxygenase: BUW96_17375.
2) cis,cis-Muconate <=> (S)-5-Oxo-2,5-dihydrofuran-2-acetate (R06989, EC 5.5.1.1). Catalysed by muconate cycloisomerase: BUW96_17380.
3) (S)-5-Oxo-2,5-dihydrofuran-2-acetate <=> 2-Oxo-2,3-dihydrofuran-5-acetate (R06990, EC 5.3.3.4). Catalysed by muconolactone D-isomerase: BUW96_23200.
4) 2-Oxo-2,3-dihydrofuran-5-acetate => 3-Oxoadipate. 2-Oxo-2,3-dihydrofuran-5-acetate + H2O <=> 3-Oxoadipate (R02991, EC 3.1.1.24). Catalysed by 3-oxoadipate enol-lactonase: BUW96_10740, BUW96_23210, BUW96_27550.

[Trans-cinnamate degradation, trans-cinnamate => acetyl-CoA (module M00545, partly present)]
1) trans-Cinnamate => cis-3-(3-Carboxyethenyl)-3,5-cyclohexadiene-1,2-diol. trans-Cinnamate + Oxygen + NADH + H+ <=> cis-3-(3-Carboxyethenyl)-3,5-cyclohexadiene-1,2-diol + NAD+ (R06783, EC 1.14.12.19). Catalysed by 3-phenylpropionate/trans-cinnamate dioxygenase ferredoxin reductase component: BUW96_02630, BUW96_09060, BUW96_19785; 3-phenylpropionate/trans-cinnamate dioxygenase ferredoxin component: BUW96_02635.
2) cis-3-(3-Carboxyethenyl)-3,5-cyclohexadiene-1,2-diol => trans-2,3-Dihydroxycinnamate. Reaction R06785. No gene is listed for this step.
3) From the substrate of step 1: trans-Cinnamate => trans-3-Hydroxycinnamate. Reaction R06781. No gene is listed for this step.
4) trans-3-Hydroxycinnamate => trans-2,3-Dihydroxycinnamate. trans-3-Hydroxycinnamate + Oxygen + NADH + H+ <=> trans-2,3-Dihydroxycinnamate + H2O + NAD+ (R06787, EC 1.14.13.127). Catalysed by 3-(3-hydroxy-phenyl)propionate hydroxylase: BUW96_03325, BUW96_05370, BUW96_16675, BUW96_21370.
5) trans-2,3-Dihydroxycinnamate => 2-Hydroxy-6-ketononatrienedioate. Reaction R06788. No gene is listed for this step.
6) 2-Hydroxy-6-ketononatrienedioate => 2-Hydroxy-2,4-pentadienoate. Reaction R06789. No gene is listed for this step.
7) 2-Hydroxy-2,4-pentadienoate => 4-Hydroxy-2-oxopentanoate. 2-Hydroxy-2,4-pentadienoate + H2O <=> 4-Hydroxy-2-oxopentanoate (R02601, EC 4.2.1.80). Catalysed by 2-keto-4-pentenoate hydratase: BUW96_12470, BUW96_13400.
8) 4-Hydroxy-2-oxopentanoate => Acetaldehyde. Acetaldehyde + Pyruvate <=> 4-Hydroxy-2-oxopentanoate (R00750, EC 4.1.3.39). Catalysed by 4-hydroxy 2-oxovalerate aldolase: BUW96_12460.
9) Acetaldehyde => Acetyl-CoA. Acetaldehyde + CoA + NAD+ <=> Acetyl-CoA + NADH + H+ (R00228, EC 1.2.1.10). Catalysed by acetaldehyde dehydrogenase: BUW96_12465.

[Homoprotocatechuate degradation, homoprotocatechuate => 2-oxohept-3-enedioate (module M00533, partly present)]
1) 3,4-Dihydroxyphenylacetate => 2-Hydroxy-5-carboxymethylmuconate semialdehyde. 3,4-Dihydroxyphenylacetate + Oxygen <=> 2-Hydroxy-5-carboxymethylmuconate semialdehyde (R03303, EC 1.13.11.15). Catalysed by 3,4-dihydroxyphenylacetate 2,3-dioxygenase: BUW96_10090.
2) 2-Hydroxy-5-carboxymethylmuconate semialdehyde => 5-Carboxymethyl-2-hydroxymuconate. 2-Hydroxy-5-carboxymethylmuconate semialdehyde + NAD+ + H2O <=> 5-Carboxymethyl-2-hydroxymuconate + NADH + H+ (R04418, EC 1.2.1.60). Catalysed by 5-carboxymethyl-2-hydroxymuconic-semialdehyde dehydrogenase: BUW96_10095.
3) 5-Carboxymethyl-2-hydroxymuconate => 5-Carboxy-2-oxohept-3-enedioate. Reaction R04379. No gene is listed for this step.
4) 5-Carboxy-2-oxohept-3-enedioate => 2-Hydroxyhepta-2,4-dienedioate. 5-Carboxy-2-oxohept-3-enedioate <=> 2-Hydroxyhepta-2,4-dienedioate + CO2 (R04380, EC 4.1.1.68). Catalysed by 5-oxopent-3-ene-1,2,5-tricarboxylate decarboxylase / 2-hydroxyhepta-2,4-diene-1,7-dioate isomerase: BUW96_10100, BUW96_10105.
5) 2-Hydroxyhepta-2,4-dienedioate => 2-Oxohept-3-enedioate. 2-Oxohept-3-enedioate <=> 2-Hydroxyhepta-2,4-dienedioate (R04134, EC 5.3.3.-). Catalysed by 5-oxopent-3-ene-1,2,5-tricarboxylate decarboxylase / 2-hydroxyhepta-2,4-diene-1,7-dioate isomerase: BUW96_10100, BUW96_10105.

[Benzoate degradation, benzoate => catechol / methylbenzoate => methylcatechol (module M00551, partly present)]
1) Benzoate => (1R,6S)-1,6-Dihydroxycyclohexa-2,4-diene-1-carboxylate. Reaction R05621. No gene is listed for this step.
2) (1R,6S)-1,6-Dihydroxycyclohexa-2,4-diene-1-carboxylate => Catechol. (1R,6S)-1,6-Dihydroxycyclohexa-2,4-diene-1-carboxylate + NAD+ <=> Catechol + NADH + CO2 + H+ (R00813, EC 1.3.1.25). Catalysed by dihydroxycyclohexadiene carboxylate dehydrogenase: BUW96_17365.
3) New starting compound: Toluate => cis-1,2-Dihydroxy-4-methylcyclohexa-3,5-diene-1-carboxylate. Reaction R05290. No gene is listed for this step.
4) cis-1,2-Dihydroxy-4-methylcyclohexa-3,5-diene-1-carboxylate => 4-Methylcatechol. cis-1,2-Dihydroxy-4-methylcyclohexa-3,5-diene-1-carboxylate + NAD+ <=> 4-Methylcatechol + CO2 + NADH + H+ (R05292, EC 1.3.1.67). Catalysed by dihydroxycyclohexadiene carboxylate dehydrogenase: BUW96_17365.
5) New starting compound: o-Toluate => 1,2-Dihydroxy-6-methylcyclohexa-3,5-dienecarboxylate. Reaction R05428. No gene is listed for this step.
6) 1,2-Dihydroxy-6-methylcyclohexa-3,5-dienecarboxylate => 2,3-Dihydroxytoluene. 1,2-Dihydroxy-6-methylcyclohexa-3,5-dienecarboxylate + NAD+ <=> 2,3-Dihydroxytoluene + NADH + CO2 + H+ (R05314, EC 1.3.1.68). Catalysed by dihydroxycyclohexadiene carboxylate dehydrogenase: BUW96_17365.
7) New starting compound: m-Methylbenzoate => 1,6-Dihydroxy-5-methylcyclohexa-2,4-dienecarboxylate. Reaction R05665. No gene is listed for this step.
8) 1,6-Dihydroxy-5-methylcyclohexa-2,4-dienecarboxylate => 2,3-Dihydroxytoluene. 1,6-Dihydroxy-5-methylcyclohexa-2,4-dienecarboxylate + NAD+ <=> 2,3-Dihydroxytoluene + CO2 + NADH + H+ (R05309, EC 1.3.1.-). Catalysed by dihydroxycyclohexadiene carboxylate dehydrogenase: BUW96_17365.

[Further reactions]
  2-Hydroxymuconate semialdehyde => 2-Hydroxymuconate. 2-Hydroxymuconate semialdehyde + NAD+ + H2O <=> 2-Hydroxymuconate + NADH + H+ (R02762, EC 1.2.1.85). Catalysed by aminomuconate-semialdehyde/2-hydroxymuconate-6-semialdehyde dehydrogenase: BUW96_02880, BUW96_16325.
  2-Hydroxymuconate <=> gamma-Oxalocrotonate (R03966, EC 5.3.2.6). Catalysed by 4-oxalocrotonate tautomerase: BUW96_12980, BUW96_17395.
  2-Hydroxy-5-methyl-cis,cis-muconic semialdehyde => 2-Hydroxy-5-methyl-cis,cis-muconate. 2-Hydroxy-5-methyl-cis,cis-muconic semialdehyde + NAD+ + H2O <=> 2-Hydroxy-5-methyl-cis,cis-muconate + NADH + H+ (R05353, EC 1.2.1.85). Catalysed by aminomuconate-semialdehyde/2-hydroxymuconate-6-semialdehyde dehydrogenase: BUW96_02880, BUW96_16325.
  2-Hydroxy-5-methyl-cis,cis-muconate <=> 2-Oxo-5-methyl-cis-muconate (R05389, EC 5.3.2.6). Catalysed by 4-oxalocrotonate tautomerase: BUW96_12980, BUW96_17395.
  E-Phenylitaconyl-CoA => (2S)-[(R)-Hydroxy(phenyl)methyl]succinyl-CoA. E-Phenylitaconyl-CoA + H2O <=> (2S)-[(R)-Hydroxy(phenyl)methyl]succinyl-CoA (R05599, EC 4.2.1.180). Catalysed by (E)-benzylidenesuccinyl-CoA hydratase: BUW96_15820.
  Naphthalene => cis-1,2-Dihydronaphthalene-1,2-diol. Naphthalene + Oxygen + NADH + H+ <=> cis-1,2-Dihydronaphthalene-1,2-diol + NAD+ (R02968, EC 1.14.12.12). Catalysed by naphthalene 1,2-dioxygenase ferredoxin component: BUW96_21025.
  2,3-Dihydroxy-p-cumate => 2-Hydroxy-3-carboxy-6-oxo-7-methylocta-2,4-dienoate. 2,3-Dihydroxy-p-cumate + Oxygen <=> 2-Hydroxy-3-carboxy-6-oxo-7-methylocta-2,4-dienoate (R05248, EC 1.13.11.-). Catalysed by 2,3-dihydroxy-p-cumate/2,3-dihydroxybenzoate 3,4-dioxygenase: BUW96_02870.
  2-Hydroxy-3-carboxy-6-oxo-7-methylocta-2,4-dienoate => 2-Hydroxy-6-oxo-7-methylocta-2,4-dienoate. 2-Hydroxy-3-carboxy-6-oxo-7-methylocta-2,4-dienoate <=> 2-Hydroxy-6-oxo-7-methylocta-2,4-dienoate + CO2 (R05377, EC 4.1.1.-). Catalysed by HCOMODA/2-hydroxy-3-carboxy-muconic semialdehyde decarboxylase: BUW96_02875.
  4-Methylcatechol => 3-Methyl-cis,cis-hexadienedioate. 4-Methylcatechol + Oxygen <=> 3-Methyl-cis,cis-hexadienedioate (R05299, EC 1.13.11.1). Catalysed by catechol 1,2-dioxygenase: BUW96_17375.
  3-Methyl-cis,cis-hexadienedioate <=> 3-Methylmuconolactone (R09229, EC 5.5.1.1). Catalysed by muconate cycloisomerase: BUW96_17380.
  cis-1,2-Dihydroxy-4-methylcyclohexa-3,5-diene-1-carboxylate => 4-Methylcatechol. cis-1,2-Dihydroxy-4-methylcyclohexa-3,5-diene-1-carboxylate + NADP+ <=> 4-Methylcatechol + CO2 + NADPH + H+ (R05293, EC 1.3.1.67). Catalysed by dihydroxycyclohexadiene carboxylate dehydrogenase: BUW96_17365.
  2-Carboxy-2,5-dihydro-5-oxofuran-2-acetate => 2-Oxo-2,3-dihydrofuran-5-acetate. 2-Carboxy-2,5-dihydro-5-oxofuran-2-acetate <=> 2-Oxo-2,3-dihydrofuran-5-acetate + CO2 (R03470, EC 4.1.1.44). Catalysed by 4-carboxymuconolactone decarboxylase: BUW96_00560, BUW96_23480.
  Phenol => 4-Hydroxybenzoate. 4-Hydroxybenzoate <=> Phenol + CO2 (R01238, EC 4.1.1.61). Catalysed by flavin prenyltransferase: BUW96_23220.
  epsilon-Caprolactone => 6-Hydroxyhexanoic acid. epsilon-Caprolactone + H2O <=> 6-Hydroxyhexanoic acid (R03751, EC 3.1.1.17). Catalysed by gluconolactonase: BUW96_01830, BUW96_16155.
  2,4-Dichlorophenoxyacetate => 2,4-Dichlorophenol. 2,4-Dichlorophenoxyacetate + 2-Oxoglutarate + Oxygen <=> 2,4-Dichlorophenol + Glyoxylate + Succinate + CO2 (R05419, EC 1.14.11.-). Catalysed by 2,4-dichlorophenoxyacetate dioxygenase: BUW96_11910.
  2,4-Dichlorophenol => 3,5-Dichlorocatechol. 2,4-Dichlorophenol + Oxygen + NADPH + H+ <=> 3,5-Dichlorocatechol + NADP+ + H2O (R03997, EC 1.14.13.20). Catalysed by 2,4-dichlorophenol 6-monooxygenase: BUW96_12410.
  Ethylbenzene => cis-1,2-Dihydro-3-ethylcatechol. Ethylbenzene + Oxygen + NADH + H+ <=> cis-1,2-Dihydro-3-ethylcatechol + NAD+ (R05440, EC 1.14.12.-). Catalysed by ethylbenzene dioxygenase subunit alpha: BUW96_12490; ethylbenzene dioxygenase subunit beta: BUW96_12485; ethylbenzene dioxygenase ferredoxin component: BUW96_12495.
  2-Chloromaleylacetate => 2-Maleylacetate. 2-Chloromaleylacetate + NADH <=> 2-Maleylacetate + NAD+ + Cl- (R05355, EC 1.3.1.32). Catalysed by maleylacetate reductase: BUW96_09770.
  4-Chlorophenoxyacetate => 4-Chlorophenol. 4-Chlorophenoxyacetate + 2-Oxoglutarate + Oxygen <=> 4-Chlorophenol + Glyoxylate + Succinate + CO2 (R05493, EC 1.14.11.-). Catalysed by 2,4-dichlorophenoxyacetate dioxygenase: BUW96_11910.
  4-Chlorophenol => 4-Chlorocatechol. 4-Chlorophenol + Oxygen + NADPH + H+ <=> 4-Chlorocatechol + NADP+ + H2O (R05441, EC 1.14.13.20). Catalysed by 2,4-dichlorophenol 6-monooxygenase: BUW96_12410.
  3-(3-Hydroxyphenyl)propanoic acid => 3-(2,3-Dihydroxyphenyl)propanoate. 3-(3-Hydroxyphenyl)propanoic acid + Oxygen + NADH + H+ <=> 3-(2,3-Dihydroxyphenyl)propanoate + H2O + NAD+ (R06786, EC 1.14.13.127). Catalysed by 3-(3-hydroxy-phenyl)propionate hydroxylase: BUW96_03325, BUW96_05370, BUW96_16675, BUW96_21370.
  Phenylpropanoate => cis-3-(Carboxy-ethyl)-3,5-cyclo-hexadiene-1,2-diol. Phenylpropanoate + Oxygen + NADH + H+ <=> cis-3-(Carboxy-ethyl)-3,5-cyclo-hexadiene-1,2-diol + NAD+ (R06782, EC 1.14.12.19). Catalysed by 3-phenylpropionate/trans-cinnamate dioxygenase ferredoxin reductase component: BUW96_02630, BUW96_09060, BUW96_19785; 3-phenylpropionate/trans-cinnamate dioxygenase ferredoxin component: BUW96_02635.
  1-Methylnaphthalene => cis-1,2-Dihydroxy-1,2-dihydro-8-methylnaphthalene. 1-Methylnaphthalene + Oxygen + NADH + H+ <=> cis-1,2-Dihydroxy-1,2-dihydro-8-methylnaphthalene + NAD+ (R06909, EC 1.14.12.12). Catalysed by naphthalene 1,2-dioxygenase ferredoxin component: BUW96_21025.
  1-Hydroxymethylnaphthalene => 1-Naphthaldehyde. 1-Hydroxymethylnaphthalene + NAD+ <=> 1-Naphthaldehyde + NADH + H+ (R06917, EC 1.1.1.1). Catalysed by S-(hydroxymethyl)glutathione dehydrogenase / alcohol dehydrogenase: BUW96_27130; alcohol dehydrogenase, propanol-preferring: BUW96_06375, BUW96_13915.
  (2-Naphthyl)methanol => 2-Naphthaldehyde. (2-Naphthyl)methanol + NAD+ <=> 2-Naphthaldehyde + NADH + H+ (R06927, EC 1.1.1.1). Catalysed by S-(hydroxymethyl)glutathione dehydrogenase / alcohol dehydrogenase: BUW96_27130; alcohol dehydrogenase, propanol-preferring: BUW96_06375, BUW96_13915.
  Nitrobenzene => Catechol. Nitrobenzene + Oxygen + NADH + H+ <=> Catechol + Nitrite + NAD+ (R07706, EC 1.14.12.23). Catalysed by naphthalene 1,2-dioxygenase ferredoxin component: BUW96_21025.
  2-Bromomaleylacetate => 2-Maleylacetate. 2-Bromomaleylacetate + NADH + H+ <=> 2-Maleylacetate + NAD+ + Bromide (R07781, EC 1.3.1.32). Catalysed by maleylacetate reductase: BUW96_09770.
  5-Fluorocyclohexadiene-cis,cis-1,2-diol-1-carboxylate => 4-Fluorocatechol. 5-Fluorocyclohexadiene-cis,cis-1,2-diol-1-carboxylate + NAD+ <=> 4-Fluorocatechol + NADH + CO2 + H+ (R08112, EC 1.3.1.25). Catalysed by dihydroxycyclohexadiene carboxylate dehydrogenase: BUW96_17365.
  4-Fluorocyclohexadiene-cis,cis-1,2-diol-1-carboxylate => 4-Fluorocatechol. 4-Fluorocyclohexadiene-cis,cis-1,2-diol-1-carboxylate + NAD+ <=> 4-Fluorocatechol + NADH + CO2 + H+ (R08113, EC 1.3.1.25). Catalysed by dihydroxycyclohexadiene carboxylate dehydrogenase: BUW96_17365.
  2,4-Dinitrotoluene => 4-Methyl-5-nitrocatechol. 2,4-Dinitrotoluene + NADH + Oxygen + H+ <=> 4-Methyl-5-nitrocatechol + NAD+ + Nitrite (R09233, EC 1.14.12.24). Catalysed by naphthalene 1,2-dioxygenase ferredoxin component: BUW96_21025.

[Modules complete in this genome]
  Catechol ortho-cleavage, catechol => 3-oxoadipate (M00568)
